Fructose and mannose metabolism in Microbacterium testaceum (strain StLB037)
Subsystem of Path2Models BMID000000141748, a genome-scale metabolic model of Microbacterium testaceum (strain StLB037). It holds 23 reactions and 26 genes.
The model assigns no subsystems; reactions are grouped by the KEGG pathway of their KEGG reaction, so a group may be only a fragment of its pathway. Arrows are two-way because the pipeline did not curate directions.

reaction | equation | compartment | EC | gene rule | PMID
MNXR2184_i: D-fructose-1,6-bisphosphate D-glyceraldehyde-3-phosphate-lyase (glycerone-phosphate-forming) | D-fructofuranose 1,6-bisphosphate(4-) ⇌ D-glyceraldehyde 3-phosphate + glycerone phosphate | intracellular | 4.1.2.13 | MTES_3023 | -
MNXR5115_i: D-glyceraldehyde-3-phosphate aldose-ketose-isomerase | glycerone phosphate ⇌ D-glyceraldehyde 3-phosphate | intracellular | 5.3.1.1 | MTES_2014 or MTES_3659 or MetaCyc_GJFH_3016_MONOMER or MetaCyc_GJFH_5497_MONOMER | -
MNXR2185_i: D-Fructose 1-phosphate D-glyceraldehyde-3-phosphate-lyase | D-glyceraldehyde + glycerone phosphate ⇌ D-fructofuranose 1-phosphate(2-) | intracellular | 4.1.2.13 | MTES_3023 | -
MNXR59461_i: Protein-N(pai)-phosphohistidine:sugar N(pai)-phosphotransferase | 2 H(+) + Protein histidine + D-fructofuranose 1-phosphate(2-) ⇌ beta-D-fructofuranose + Protein N(pi)-phospho-L-histidine | intracellular | 2.7.1.69 | MTES_3220 | -
MNXR35750_i: Protein-N(pai)-phosphohistidine:sugar N(pai)-phosphotransferase | 2 H(+) + Protein histidine + D-sorbitol-6-phosphate ⇌ D-mannitol + Protein N(pi)-phospho-L-histidine | intracellular | 2.7.1.69 | MTES_0611 or MTES_0612 | -
MNXR59201_i: alpha-D-Glucose aldose-ketose-isomerase | alpha-D-glucose ⇌ beta-D-fructofuranose | intracellular | 5.3.1.5 | MTES_2207 | -
MNXR35952_i: ATP:D-fructose 6-phosphotransferase | H(+) + ADP + beta-D-fructofuranose 6-phosphate(2-) ⇌ beta-D-fructofuranose + ATP | intracellular | 2.7.1.1, 2.7.1.4 | MTES_1210 | -
MNXR20480_i: ATP:D-fructose 1-phosphotransferase | H(+) + ADP + D-fructofuranose 1-phosphate(2-) ⇌ beta-D-fructofuranose + ATP | intracellular | 2.7.1.3 | MTES_3220 | -
MNXR2301_i: ATP:D-fructose-1-phosphate 6-phosphotransferase | H(+) + D-fructofuranose 1,6-bisphosphate(4-) + ADP ⇌ ATP + D-fructofuranose 1-phosphate(2-) | intracellular | 2.7.1.56 | MTES_3219 or MetaCyc_GJFH_4839_MONOMER | -
MNXR2194_i: L-Fuculose-1-phosphate lactaldehyde-lyase | (S)-lactaldehyde + glycerone phosphate ⇌ L-fuculose 1-phosphate(2-) | intracellular | 4.1.2.17 | MTES_1165 | -
MNXR39694_i: ATP:D-fructose-6-phosphate 1-phosphotransferase | H(+) + D-fructofuranose 1,6-bisphosphate(4-) + ADP ⇌ ATP + beta-D-fructofuranose 6-phosphate(2-) | intracellular | 2.7.1.11 | MTES_0357 or MTES_3024 | -
MNXR39683_i: D-Fructose-1,6-bisphosphate 1-phosphohydrolase | H2O + D-fructofuranose 1,6-bisphosphate(4-) ⇌ beta-D-fructofuranose 6-phosphate(2-) + phosphate | intracellular | 3.1.3.11 | MTES_3024 or MTES_0357 | -
MNXR35749_i: D-Mannitol-1-phosphate:NAD+ 5-oxidoreductase | H(+) + NADH(2-) + beta-D-fructofuranose 6-phosphate(2-) ⇌ NAD(+) + D-sorbitol-6-phosphate | intracellular | 1.1.1.140, 1.1.1.17 | MTES_0613 | -
MNXR35641_i: D-mannose-6-phosphate aldose-ketose-isomerase | beta-D-fructofuranose 6-phosphate(2-) ⇌ D-mannopyranose 6-phosphate(2-) | intracellular | 5.3.1.8 | MTES_0547 | -
MNXR4351_i: D-mannose 6-phosphate 1,6-phosphomutase | alpha-D-mannose 1-phosphate(2-) ⇌ D-mannopyranose 6-phosphate(2-) | intracellular | 5.4.2.8 | MTES_0600 or MetaCyc_GJFH_904_MONOMER | -
MNXR39690_i: diphosphate:D-fructose-6-phosphate 1-phosphotransferase | H(+) + D-fructofuranose 1,6-bisphosphate(4-) + phosphate ⇌ diphosphate(3-) + beta-D-fructofuranose 6-phosphate(2-) | intracellular | 2.7.1.90 | MTES_0357 or MTES_3024 | -
MNXR35756_i: beta-D-fructose-2,6-bisphosphate 2-phosphohydrolase | H2O + beta-D-fructofuranose 2,6-bisphosphate(4-) ⇌ beta-D-fructofuranose 6-phosphate(2-) + phosphate | intracellular | 3.1.3.25, 3.1.3.46 | MetaCyc_GJFH_3489_MONOMER | -
MNXR3412_i: GTP:alpha-D-mannose-1-phosphate guanylyltransferase | H(+) + GTP + alpha-D-mannose 1-phosphate(2-) ⇌ diphosphate(3-) + GDP-alpha-D-mannose | intracellular | 2.7.7.13 | MTES_0623 or MetaCyc_GJFH_4428_MONOMER | -
MNXR2783_i: GDP-mannose 4,6-hydro-lyase (GDP-4-dehydro-6-deoxy-D-mannose-forming) | H2O + GDP-4-dehydro-6-deoxy-alpha-D-mannose(2-) ⇌ GDP-alpha-D-mannose | intracellular | 4.2.1.47 | MTES_0932 or MTES_2264 | -
MNXR55693_i: GDP:D-mannose-1-phosphate guanylyltransferase | H(+) + GDP-alpha-D-mannose + phosphate ⇌ H(+) + GDP(2-) + alpha-D-mannose 1-phosphate(2-) | intracellular | 2.7.7.22 | MTES_0623 | -
MNXR2597_i: GDP-L-fucose:NADP+ 4-oxidoreductase (3,5-epimerizing) | H(+) + GDP-4-dehydro-6-deoxy-alpha-D-mannose(2-) + NADPH ⇌ GDP-beta-L-fucose(2-) + NADP(+) | intracellular | 1.1.1.271 | MTES_2265 | -
MNXR4631_i: ATP:L-rhamnulose 1-phosphotransferase | H(+) + L-rhamnulose 1-phosphate(2-) + ADP ⇌ L-rhamnulose + ATP | intracellular | 2.7.1.5 | MTES_2001 | -
MNXR15054_i: R02438 | L-rhamnofuranose ⇌ L-rhamnopyranose | intracellular | - | - | -

Genes: MTES_3023, MTES_2014, MTES_3659, MetaCyc_GJFH_3016_MONOMER, MetaCyc_GJFH_5497_MONOMER, MTES_0357, MTES_3024, MTES_3220, MTES_2207, MTES_0611, MTES_0612, MTES_1210, MTES_0613, MTES_0547, MTES_0600, MetaCyc_GJFH_904_MONOMER, MTES_2265, MTES_0932, MTES_2264, MTES_0623, MetaCyc_GJFH_4428_MONOMER, MTES_3219, MetaCyc_GJFH_4839_MONOMER, MTES_2001, MTES_1165, MetaCyc_GJFH_3489_MONOMER